Pathway: DNA replication - Pseudomonas putida GB-1
KEGG pathway ppg03030
Organism: Pseudomonas putida GB-1 (Prokaryotes > Bacteria > other Gammaproteobacteria > Pseudomonas)
Derived from the reference map by orthology, which does not show that the pathway is active here.
Class: Genetic Information Processing > Replication and repair

Genes
PputGB1_3713: DNA polymerase III, epsilon subunit [K02342; EC 2.7.7.7]
PputGB1_4781: DNA polymerase III, epsilon subunit [K02342; EC 2.7.7.7]
PputGB1_0381: DNA polymerase III, epsilon subunit [K02342; EC 2.7.7.7]
PputGB1_1721: Exonuclease RNase T and DNA polymerase III [K02342; EC 2.7.7.7]
PputGB1_1161: DNA polymerase III, alpha subunit [K02337; EC 2.7.7.7]
PputGB1_3834: DNA polymerase III, subunits gamma and tau [K02343; EC 2.7.7.7]
PputGB1_1496: DNA polymerase III, delta prime subunit [K02341; EC 2.7.7.7]
PputGB1_4849: DNA polymerase III, delta subunit [K02340; EC 2.7.7.7]
PputGB1_0985: DNA-directed DNA polymerase [K02339; EC 2.7.7.7]
PputGB1_0004: DNA polymerase III, beta subunit [K02338; EC 2.7.7.7]
PputGB1_4930: replicative DNA helicase [K02314; EC 5.6.2.3]
PputGB1_0419: DNA primase [K02316; EC 2.7.7.101]
PputGB1_0514: single-strand binding protein [K03111]
PputGB1_3714: Ribonuclease H [K03469; EC 3.1.26.4]
PputGB1_1160: Ribonuclease H [K03470; EC 3.1.26.4]
PputGB1_0138: DNA polymerase I [K02335; EC 2.7.7.7]
PputGB1_5017: DNA ligase (NAD(+)) [K01972; EC 6.5.1.2]
PputGB1_3838: DNA ligase, NAD-dependent [K01972; EC 6.5.1.2]
